Phenylalanine metabolism - Staphylococcus aureus subsp. aureus 71193 (MSSA)
KEGG pathway sud00360
Organism: Staphylococcus aureus subsp. aureus 71193 (MSSA) (Prokaryotes > Bacteria > Bacilli > Staphylococcus)
Derived from the reference map by orthology, which does not show that the pathway is active here.
Class: Metabolism > Amino acid metabolism

[Reactions]
* Phenylpyruvate <=> L-Phenylalanine. L-Phenylalanine + 2-Oxoglutarate <=> Phenylpyruvate + L-Glutamate (R00694, EC 2.6.1.9). Catalysed by histidinol-phosphate aminotransferase: ST398NM01_0801, ST398NM01_2728.
* D-Phenylalanine <=> Phenylpyruvate. D-Phenylalanine + 2-Oxoglutarate <=> Phenylpyruvate + D-Glutamate (R01582, EC 2.6.1.21). Catalysed by D-alanine transaminase: ST398NM01_1803.
